Glycerophospholipid metabolism in Anaeromyxobacter sp. (strain Fw109-5)
Subsystem of Path2Models BMID000000140446, a genome-scale metabolic model of Anaeromyxobacter sp. (strain Fw109-5). It holds 18 reactions and 35 genes.
The model assigns no subsystems; reactions are grouped by the KEGG pathway of their KEGG reaction, so a group may be only a fragment of its pathway. Arrows are two-way because the pipeline did not curate directions.

1. CDP-diacylglycerol:L-serine 3-phosphatidyltransferase, EC 2.7.8.8
   H(+) + CMP + 3-sn-phosphatidyl-L-serine ⇌ a CDP-diacylglycerol + L-serine  (intracellular)
   Genes: Anae109_3743 or MetaCyc_GHMT_3790_MONOMER

2. CTP:phosphatidate cytidyltransferase, EC 2.7.7.41
   H(+) + diphosphate(3-) + a CDP-diacylglycerol ⇌ H(+) + a 1,2-diacylglycerol-3-phosphate + CTP(3-)  (intracellular)
   Genes: Anae109_3705 or MetaCyc_GHMT_3751_MONOMER

3. acyl-CoA:1-acyl-sn-glycerol-3-phosphate 2-O-acyltransferase, EC 2.3.1.51
   a 1,2-diacylglycerol-3-phosphate + CoA ⇌ 1-acyl-sn-glycerol 3-phosphate + acyl-CoA  (intracellular)
   Genes: Anae109_0276 or Anae109_0508 or Anae109_2213 or MetaCyc_GHMT_2229_MONOMER or MetaCyc_GHMT_277_MONOMER or MetaCyc_GHMT_509_MONOMER

4. acyl-CoA:sn-glycerol-3-phosphate 1-O-acyltransferase, EC 2.3.1.15
   CoA + 1-acyl-sn-glycerol 3-phosphate ⇌ acyl-CoA + sn-glycerol 3-phosphate(2-)  (intracellular)
   Genes: Anae109_2476 or Anae109_2740 or Anae109_4343 or MetaCyc_GHMT_2772_MONOMER or MetaCyc_GHMT_2500_MONOMER

5. sn-Glycero-3-phosphoethanolamine glycerophosphohydrolase, EC 3.1.4.2, 3.1.4.46
   H2O + sn-glycero-3-phosphoethanolamine zwitterion ⇌ H(+) + ethanolamine + sn-glycerol 3-phosphate(2-)  (intracellular)
   Genes: Anae109_0435 or Anae109_0978

6. L-1-phosphatidylethanolamine:L-serine phosphatidyltransferase, EC 2.7.8.29
   ethanolamine + 3-sn-phosphatidyl-L-serine ⇌ sn-glycero-3-phosphoethanolamine zwitterion + L-serine  (intracellular)
   Genes: Anae109_2314

7. Phsophatidyl-L-serine carboxy-lyase, EC 4.1.1.65
   H(+) + 3-sn-phosphatidyl-L-serine ⇌ CO(2) + sn-glycero-3-phosphoethanolamine zwitterion  (intracellular)
   Genes: Anae109_2314 or MetaCyc_GHMT_2337_MONOMER

8. sn-Glycerol-3-phosphate:NAD+ 2-oxidoreductase, EC 1.1.1.261, 1.1.1.8, 1.1.1.94
   H(+) + NADH(2-) + glycerone phosphate ⇌ sn-glycerol 3-phosphate(2-) + NAD(+)  (intracellular)
   Genes: Anae109_4181

9. sn-Glycerol-3-phosphate:NADP+ 2-oxidoreductase, EC 1.1.1.261, 1.1.1.94
   H(+) + NADPH + glycerone phosphate ⇌ NADP(+) + sn-glycerol 3-phosphate(2-)  (intracellular)
   Genes: Anae109_4181 or MetaCyc_GHMT_4234_MONOMER

10. sn-Glycerol-3-phosphate:(acceptor) 2-oxidoreductase, EC 1.1.5.3, 1.1.99.5
   H(+) + sn-glycerol 3-phosphate(2-) + FAD ⇌ H(+) + FADH2 + glycerone phosphate  (intracellular)
   Genes: Anae109_1336 or Anae109_1337

11. Phosphatidylglycerophosphate phosphohydrolase, EC 3.1.3.27
   H2O + 3-(3-sn-phosphatidyl)-sn-glycerol 1-phosphate ⇌ sn-glycerol 3-phosphate(2-) + phosphate  (intracellular)
   Genes: Anae109_3744 or MetaCyc_GHMT_3791_MONOMER

12. sn-Glycero-3-phosphocholine glycerophosphohydrolase, EC 3.1.4.2, 3.1.4.46
   H2O + L-alpha-glycerophosphocholine ⇌ H(+) + sn-glycerol 3-phosphate(2-) + choline  (intracellular)
   Genes: Anae109_0435 or Anae109_0978

13. CDP-diacylglycerol:sn-glycerol-3-phosphate 3-phosphatidyltransferase, EC 2.7.8.5
   H(+) + CMP + 3-(3-sn-phosphatidyl)-sn-glycerol 1-phosphate ⇌ a CDP-diacylglycerol + sn-glycerol 3-phosphate(2-)  (intracellular)
   Genes: Anae109_1867 or Anae109_3513 or Anae109_3684 or MetaCyc_GHMT_3730_MONOMER

14. CDP-diacylglycerol:phosphatidylglycerol 3-phosphatidyltransferase, EC 2.7.8.-, 2.7.8.5
   H(+) + CMP + a cardiolipin ⇌ a CDP-diacylglycerol + sn-glycerol 3-phosphate(2-)  (intracellular)
   Genes: Anae109_3721 or Anae109_4391

15. R07390, EC 2.7.8.-
   alditol + a cardiolipin ⇌ 2 sn-glycerol 3-phosphate(2-)  (intracellular)
   Genes: Anae109_3721 or Anae109_4391

16. ATP:1,2-diacylglycerol 3-phosphotransferase, EC 2.7.1.107
   H(+) + a 1,2-diacylglycerol-3-phosphate + ADP ⇌ ATP + 1,2-diacyl-sn-glycerol  (intracellular)
   Genes: Anae109_0809 or MetaCyc_GHMT_1348_MONOMER or MetaCyc_GHMT_2255_MONOMER or MetaCyc_GHMT_3866_MONOMER

17. 1,2-diacyl-sn-glycerol 3-phosphate phosphohydrolase, EC 3.1.3.4, 3.1.3.81
   1,2-diacyl-sn-glycerol + phosphate ⇌ a 1,2-diacylglycerol-3-phosphate + H2O  (intracellular)
   Genes: Anae109_0809

18. CTP:1,2-diacyl-sn-glycerol 3-phosphotransferase, EC 2.7.1.174
   H(+) + a 1,2-diacylglycerol-3-phosphate + CDP ⇌ 1,2-diacyl-sn-glycerol + CTP(3-)  (intracellular)
   Genes: Anae109_0809